AGORA2 Acinetobacter baumannii NIPH 2061: Nucleotide interconversion
Organism: Acinetobacter baumannii NIPH 2061
56 reactions and 32 genes.

1. Adenylate Kinase, EC 2.7.4.3
   AMP + ATP ⇌ 2 ADP  (cytosol)
   Genes: 1217645.3.1093_17.peg

2. adenylate kinase (Inorganic triphosphate), EC 2.7.4.3
   AMP + triphosphate(5-) ⇌ ADP + Diphosphate  (cytosol)
   Genes: F977_RS10215

3. Adentylate Kinase (GTP), EC 2.7.4.10, 2.7.4.4
   AMP + GTP ⇌ ADP + GDP  (cytosol)
   Genes: 1217645.3.1093_17.peg

4. Adenylate Cyclase, EC 4.6.1.1
   ATP → 3,5-cyclic AMP(1-) + Diphosphate  (cytosol)
   Genes: (F977_RS18275 or F977_RS13435) or (F977_RS13435 or F977_RS18275)

5. ADPribose Diphosphatase, EC 3.6.1.13
   ADPribose + H2O → AMP + 2 H+ + alpha-D-Ribose 5-phosphate  (cytosol)
   Genes: F977_RS0104150 or F977_RS06075

6. Adenylosuccinate Synthase, EC 6.3.4.4
   L-aspartate + GTP + IMP → N6-(1,2-Dicarboxyethyl)-AMP + GDP + 2 H+ + phosphate  (cytosol)
   Genes: 1217645.3.1265.peg

7. Ap4A hydrolase, EC 3.6.1.41
   P(1),P(4)-bis(5-adenosyl) tetraphosphate(4-) + H2O → 2 ADP + 2 H+  (cytosol)
   Genes: F977_RS20500

8. 3, 5-Bisphosphate Nucleotidase, EC 3.1.3.7, 3.1.3.97
   H2O + adenosine 3,5-bismonophosphate(4-) → AMP + phosphate  (cytosol)
   Genes: F977_RS13385

9. Cytidylate Kinase (CMP), EC 2.7.4.14, 2.7.4.25
   ATP + CMP ⇌ ADP + CDP  (cytosol)
   Genes: F977_RS13265

10. adenylate kinase (CTP)
   AMP + CTP ⇌ ADP + CDP  (cytosol)
   Genes: 1217645.3.1093_17.peg

11. Nucleoside-Diphosphate Kinase (ATP:CDP), EC 2.7.4.6
   ATP + CDP ⇌ ADP + CTP  (cytosol)
   Genes: F977_RS07300

12. dCTP deaminase, EC 3.5.4.13
   CTP + H2O + H+ → Ammonium + UTP  (cytosol)
   Genes: F977_RS08545

13. CTP Synthase (NH3), EC 6.3.4.2
   ATP + Ammonium + UTP → ADP + CTP + 2 H+ + phosphate  (cytosol)
   Genes: F977_RS15170

14. Nucleoside-Diphosphate Kinase (ATP:UDP), EC 2.7.4.6
   ATP + UDP ⇌ ADP + UTP  (cytosol)
   Genes: 1217645.3.510_16.peg

15. Uridine triphosphate:AMP phosphotransferase, EC 2.7.4.10
   AMP + UTP ⇌ ADP + UDP  (cytosol)
   Genes: 1217645.3.1093_17.peg

16. Ribonucleoside-Diphosphate Reductase (CDP), EC 1.17.4.1
   CDP + Reduced thioredoxin → dCDP + H2O + Oxidized thioredoxin  (cytosol)
   Genes: F977_RS08340 or F977_RS08350

17. adenylate kinase (dCTP)
   AMP + dCTP ⇌ ADP + dCDP  (cytosol)
   Genes: 1217645.3.1093_17.peg

18. Cytidylate Kinase (dCMP), EC 2.7.4.13, 2.7.4.14, 2.7.4.25
   ATP + dCMP ⇌ ADP + dCDP  (cytosol)
   Genes: F977_RS13265

19. Nucleoside-Diphosphate Kinase (ATP:dCDP), EC 2.7.4.6
   ATP + dCDP ⇌ ADP + dCTP  (cytosol)
   Genes: F977_RS07300

20. dCTP deaminase, EC 3.5.4.13
   dCTP + H2O + H+ → dUTP + Ammonium  (cytosol)
   Genes: F977_RS08545

21. adenylate kinase (dUTP)
   AMP + dUTP ⇌ ADP + dUDP  (cytosol)
   Genes: 1217645.3.1093_17.peg

22. Nucleoside-Diphosphate Kinase (ATP:dUDP), EC 2.7.4.6
   ATP + dUDP ⇌ ADP + dUTP  (cytosol)
   Genes: F977_RS07300

23. Deoxyguanylate Kinase (dGMP:ATP), EC 2.7.4.12, 2.7.4.13, 2.7.4.8
   ATP + dGMP ⇌ ADP + dGDP  (cytosol)
   Genes: F977_RS21395

24. adenylate kinase (dGTP)
   AMP + dGTP ⇌ ADP + dGDP  (cytosol)
   Genes: 1217645.3.1093_17.peg

25. Nucleoside-Diphosphate Kinase (ATP:dGDP), EC 2.7.4.6
   ATP + dGDP ⇌ ADP + dGTP  (cytosol)
   Genes: F977_RS07300

26. Deoxyuridine Phosphorylase, EC 2.4.2.1, 2.4.2.2, 2.4.2.3, 2.4.2.4
   Deoxyuridine + phosphate ⇌ 2-Deoxy-D-ribose 1-phosphate + uracil  (cytosol)
   Genes: F977_RS22620

27. hypoxanthine dehydrogenase, EC 1.17.1.4
   H2O + Hypoxanthine + NAD+ → H+ + NADH + Xanthine  (cytosol)
   Genes: F977_RS17730 or F977_RS17735 or F977_RS17735

28. Purine-Nucleoside Phosphorylase (Xanthosine), EC 2.4.2.-, 2.4.2.1
   phosphate + xanthosine ⇌ alpha-D-Ribose 1-phosphate + Xanthine  (cytosol)
   Genes: F977_RS22620

29. Purine-Nucleoside Phosphorylase (Adenosine), EC 2.4.2.1
   Adenosine + phosphate ⇌ Adenine + alpha-D-Ribose 1-phosphate  (cytosol)
   Genes: F977_RS22620

30. IMP Dehydrogenase, EC 1.1.1.205
   H2O + IMP + NAD+ → H+ + NADH + Xanthosine 5-phosphate  (cytosol)
   Genes: 1217645.3.159_19.peg

31. GMP Synthase, EC 6.3.5.2
   ATP + L-glutamine + H2O + Xanthosine 5-phosphate → AMP + L-glutamate + GMP + 2 H+ + Diphosphate  (cytosol)
   Genes: 1217645.3.3523_17.peg

32. Guanylate Kinase (GMP:ATP), EC 2.7.4.8
   ATP + GMP ⇌ ADP + GDP  (cytosol)
   Genes: F977_RS21395

33. guanylate kinase (GMPdATP), EC 2.7.4.8
   dATP + GMP ⇌ dADP + GDP  (cytosol)
   Genes: F977_RS21395

34. adenylate kinase (dATP)
   AMP + dATP ⇌ ADP + dADP  (cytosol)
   Genes: 1217645.3.1093_17.peg

35. Nucleoside-Diphosphate Kinase (ATP:dADP), EC 2.7.4.6
   ATP + dADP ⇌ ADP + dATP  (cytosol)
   Genes: F977_RS07300

36. ATP:AMP Phosphotransferase Ec:2.7.4.11
   ATP + dAMP(2-) ⇌ ADP + dADP  (cytosol)
   Genes: F977_RS10215

37. 5-Nucleotidase (GMP), EC 3.1.3.5
   GMP + H2O → Guanosine + phosphate  (cytosol)
   Genes: F977_RS14135

38. 5-Nucleotidase (XMP), EC 3.1.3.5
   H2O + Xanthosine 5-phosphate → phosphate + xanthosine  (cytosol)
   Genes: F977_RS14135

39. Nucleoside-Diphosphate Kinase (ATP:GDP), EC 2.7.4.6
   ATP + GDP ⇌ ADP + GTP  (cytosol)
   Genes: F977_RS07300

40. 5-Nucleotidase (dAMP), EC 3.1.3.5, 3.1.3.89
   dAMP(2-) + H2O → 2-deoxyadenosine + phosphate  (cytosol)
   Genes: F977_RS14135

41. Deoxyadenosine Deaminase, EC 3.5.4.4
   2-deoxyadenosine + H2O + H+ → Deoxyinosine + Ammonium  (cytosol)
   Genes: F977_RS08120 or F977_RS10985

42. 5-Nucleotidase (AMP), EC 3.1.3.5
   AMP + H2O → Adenosine + phosphate  (cytosol)
   Genes: F977_RS14135

43. 5-Nucleotidase (dGMP), EC 3.1.3.5, 3.1.3.89
   dGMP + H2O → Deoxyguanosine + phosphate  (cytosol)
   Genes: F977_RS14135

44. guanosine-3,5-bis(diphosphate) 3-diphosphatase, EC 3.1.7.2
   H2O + Guanosine 3,5-bis(diphosphate) → GDP + Diphosphate  (cytosol)
   Genes: F977_RS21405 or F977_RS07675

45. Ribonucleoside-Diphosphate Reductase (ADP), EC 1.17.4.1
   ADP + Reduced thioredoxin → dADP + H2O + Oxidized thioredoxin  (cytosol)
   Genes: F977_RS08340 or F977_RS08350

46. Ribonucleoside-Diphosphate Reductase (GDP), EC 1.17.4.1
   GDP + Reduced thioredoxin → dGDP + H2O + Oxidized thioredoxin  (cytosol)
   Genes: F977_RS08340 or F977_RS08350

47. Ribonucleoside-Diphosphate Reductase (UDP), EC 1.17.4.1
   Reduced thioredoxin + UDP → dUDP + H2O + Oxidized thioredoxin  (cytosol)
   Genes: F977_RS08340 or F977_RS08350

48. Sulfate Adenylyltransferase, EC 2.7.7.4
   ATP + H+ + sulfate → 5-adenylyl sulfate(2-) + Diphosphate  (cytosol)
   Genes: 1217645.3.1069_10.peg or 1217645.3.1070_9.peg

49. Adenylyl-Sulfate Kinase, EC 2.7.1.25
   5-adenylyl sulfate(2-) + ATP → ADP + H+ + Phosphoadenosine phosphosulfate  (cytosol)
   Genes: 1217645.3.1070_9.peg

50. Thymidylate Synthase, EC 2.1.1.45
   dUMP + 5,10-Methylenetetrahydrofolate → 7,8-Dihydrofolate + dTMP  (cytosol)
   Genes: 1217645.3.471_20.peg

51. DTMP Kinase, EC 2.7.4.12, 2.7.4.13, 2.7.4.9
   ATP + dTMP → ADP + dTDP  (cytosol)
   Genes: F977_RS18580 or F977_RS10805

52. adenylate kinase (dTTP)
   AMP + dTTP ⇌ ADP + dTDP  (cytosol)
   Genes: 1217645.3.1093_17.peg

53. Nucleoside-Diphosphate Kinase (ATP:dTDP), EC 2.7.4.6
   ATP + dTDP ⇌ ADP + dTTP  (cytosol)
   Genes: F977_RS07300

54. UMP Kinase, EC 2.7.4.14, 2.7.4.22, 2.7.4.4
   ATP + UMP ⇌ ADP + UDP  (cytosol)

55. ITPcytidine 5-phosphotransferase, EC 2.7.4.14
   Cytidine + ITP(3-) → CMP + H+ + IDP(3-)  (cytosol)
   Genes: F977_RS13265

56. Nucleoside-Diphosphate Kinase (ATP:IDP), EC 2.7.4.6
   ATP + IDP(3-) ⇌ ADP + ITP(3-)  (cytosol)
   Genes: F977_RS07300

Genes: 1217645.3.1093_17.peg, F977_RS10215, F977_RS18275, F977_RS13435, F977_RS0104150, F977_RS06075, 1217645.3.1070_9.peg, 1217645.3.1265.peg, F977_RS20500, F977_RS13385, F977_RS15170, F977_RS13265, F977_RS08120, F977_RS10985, F977_RS08545, F977_RS21395, F977_RS18580, F977_RS10805, F977_RS22620, 1217645.3.3523_17.peg, F977_RS17730, F977_RS17735, 1217645.3.159_19.peg, F977_RS07300, 1217645.3.510_16.peg, F977_RS14135, F977_RS21405, F977_RS07675, F977_RS08340, F977_RS08350, 1217645.3.1069_10.peg, 1217645.3.471_20.peg